Alternate Carbon, Levulinate Metabolism in an organism or community that the file does not name
Subsystem of SRR9220022.asm1 (Gibbons-Lab/2021_microbiome_course_data), a genome-scale metabolic model of an organism or community that the file does not name. It holds 7 reactions and 2 genes.
The model file names no subsystems; reactions are grouped by the subsystem or pathway that their identifiers have in BiGG, VMH, KEGG or MetaCyc, so a group may be only a fragment of its pathway.

reaction | equation | compartment | EC | gene rule | PMID
Levulinate CoA ligase | 4 Oxopentanoate + ATP + CoA -> 4 Oxopentanoyl CoA + AMP + Diphosphate | cytosol | - | k141_513_8 | -
4 Oxopentanoyl CoA 4 dehydrogenase (NAD) | 4 Oxopentanoyl CoA + H+ + NADH -> 4 Hydroxypentanoyl CoA + NAD+ | cytosol | - | k141_835_58 | -
4 Hydroxypentanoyl CoA kinase | 4 Hydroxypentanoyl CoA + ATP -> 4 Phosphooxypentanoyl CoA + ADP + H+ | cytosol | - | - | -
4 (Phosphooxy pentanoyl CoA mutase | 4 Phosphooxypentanoyl CoA -> 3 Pentenoyl CoA + Phosphate | cytosol | - | - | -
4 (Phosphooxy pentanoyl CoA mutase | 3 Pentenoyl CoA <-> 2 Pentenoyl CoA | cytosol | - | - | -
4 (Phosphooxy pentanoyl CoA mutase | 2 Pentenoyl CoA + H2O -> 3-Hydroxypentoyl-CoA | cytosol | - | - | -
4 Oxopentanoyl CoA 4 dehydrogenase (NADP) | 4 Oxopentanoyl CoA + H+ + NADPH -> 4 Hydroxypentanoyl CoA + NADP+ | cytosol | - | k141_835_58 | -